Cardiolipin Biosynthesis CL(20:4(5Z,8Z,11Z,14Z)/22:6(4Z,7Z,10Z,13Z,16Z,19Z)/22:6(4Z,7Z,10Z,13Z,16Z,19Z)/18:1(11Z)) (SMP0080001, PW081017)

Organism: Bos taurus
Category: Metabolic

Summary:
Cardiolipin (CL) is an important component of the inner mitochondrial membrane where it constitutes about 20% of the total lipid composition. It is essential for the optimal function of numerous enzymes that are involved in mitochondrial energy metabolism. (Wikipedia) Cardiolipin biosynthesis occurs mainly in the mitochondria, but there also exists an alternative synthesis route for CDP-diacylglycerol that takes place in the endoplasmic reticulum. This second route may supplement this pathway. All membrane-localized enzymes are coloured dark green in the image. First, dihydroxyacetone phosphate (or glycerone phosphate) from glycolysis is used by the cytosolic enzyme glycerol-3-phosphate dehydrogenase [NAD(+)] to synthesize sn-glycerol 3-phosphate. Second, the mitochondrial outer membrane enzyme glycerol-3-phosphate acyltransferase esterifies an acyl-group to the sn-1 position of sn-glycerol 3-phosphate to form 1-acyl-sn-glycerol 3-phosphate (lysophosphatidic acid or LPA). Third, the enzyme 1-acyl-sn-glycerol-3-phosphate acyltransferase converts LPA into phosphatidic acid (PA or 1,2-diacyl-sn-glycerol 3-phosphate) by esterifying an acyl-group to the sn-2 position of the glycerol backbone. PA is then transferred to the inner mitochondrial membrane to continue cardiolipin synthesis. Fourth, magnesium-dependent phosphatidate cytidylyltransferase catalyzes the conversion of PA into CDP-diacylglycerol. Fifth, CDP-diacylglycerol--glycerol-3-phosphate 3-phosphatidyltransferase synthesizes phosphatidylglycerophosphate (PGP). Sixth, phosphatidylglycerophosphatase and protein-tyrosine phosphatase dephosphorylates PGP to form phosphatidylglycerol (PG). Last, cardiolipin synthase catalyzes the synthesis of cardiolipin by transferring a phosphatidyl group from a second CDP-diacylglycerol to PG. It requires a divalent metal cation cofactor.

Reactions and transport:
1. NADH + Dihydroxyacetone phosphate + Hydrogen Ion => NAD + Glycerol 3-phosphate; catalyst: Glycerol-3-phosphate dehydrogenase [NAD(+)], cytoplasmic (GPD1)
2. Arachidonyl-CoA + Glycerol 3-phosphate => Coenzyme A + LPA(20:4(5Z,8Z,11Z,14Z)/0:0); catalyst: Dihydroxyacetone phosphate acyltransferase (GNPAT)
3. Docosahexaenoyl-CoA + LPA(20:4(5Z,8Z,11Z,14Z)/0:0) => Coenzyme A + PA(20:4(5Z,8Z,11Z,14Z)/22:6(4Z,7Z,10Z,13Z,16Z,19Z)); catalyst: 1-acyl-sn-glycerol-3-phosphate acyltransferase delta (AGPAT4)
4. Transport: PA(20:4(5Z,8Z,11Z,14Z)/22:6(4Z,7Z,10Z,13Z,16Z,19Z)) [Mitochondrial Outer Membrane] => PA(20:4(5Z,8Z,11Z,14Z)/22:6(4Z,7Z,10Z,13Z,16Z,19Z)) [Mitochondrial Inner Membrane]
5. Cytidine triphosphate + PA(20:4(5Z,8Z,11Z,14Z)/22:6(4Z,7Z,10Z,13Z,16Z,19Z)) => CDP-DG(20:4(5Z,8Z,11Z,14Z)/22:6(4Z,7Z,10Z,13Z,16Z,19Z)) + Pyrophosphate; catalyst: Phosphatidate cytidylyltransferase 2 (CDS2); EC 2.7.7.41
6. CDP-DG(20:4(5Z,8Z,11Z,14Z)/22:6(4Z,7Z,10Z,13Z,16Z,19Z)) + Glycerol 3-phosphate => PGP(20:4(5Z,8Z,11Z,14Z)/22:6(4Z,7Z,10Z,13Z,16Z,19Z)) + Cytidine monophosphate; catalyst: CDP-diacylglycerol--glycerol-3-phosphate 3-phosphatidyltransferase, mitochondrial (PGS1); EC 2.7.8.5
7. PGP(20:4(5Z,8Z,11Z,14Z)/22:6(4Z,7Z,10Z,13Z,16Z,19Z)) + Water => PG(20:4(5Z,8Z,11Z,14Z)/22:6(4Z,7Z,10Z,13Z,16Z,19Z)) + Phosphate; catalyst: Protein tyrosine phosphatase, mitochondrial 1 (PTPMT1)
8. CDP-DG(22:6(4Z,7Z,10Z,13Z,16Z,19Z)/18:1(11Z)) + PG(20:4(5Z,8Z,11Z,14Z)/22:6(4Z,7Z,10Z,13Z,16Z,19Z)) => Cytidine monophosphate + CL(20:4(5Z,8Z,11Z,14Z)/22:6(4Z,7Z,10Z,13Z,16Z,19Z)/22:6(4Z,7Z,10Z,13Z,16Z,19Z)/18:1(11Z)); catalyst: CRLS1 protein (CRLS1)

Linked pathways:
Glycolysis via Dihydroxyacetone phosphate

Proteins:
Glycerol-3-phosphate dehydrogenase [NAD(+)], cytoplasmic (GPD1, Q5EA88); Phosphatidate cytidylyltransferase 2 (CDS2, A0JNC1); Dihydroxyacetone phosphate acyltransferase (GNPAT, A4IF87); CDP-diacylglycerol--glycerol-3-phosphate 3-phosphatidyltransferase, mitochondrial (PGS1, Q2KJ28); CRLS1 protein (CRLS1, A5PJS7); Protein tyrosine phosphatase, mitochondrial 1 (PTPMT1, Q2NKZ7); 1-acyl-sn-glycerol-3-phosphate acyltransferase delta (AGPAT4, Q5E9R2)

Metabolites:
Arachidonyl-CoA; CDP-DG(20:4(5Z,8Z,11Z,14Z)/22:6(4Z,7Z,10Z,13Z,16Z,19Z)); CDP-DG(22:6(4Z,7Z,10Z,13Z,16Z,19Z)/18:1(11Z)); CL(20:4(5Z,8Z,11Z,14Z)/22:6(4Z,7Z,10Z,13Z,16Z,19Z)/22:6(4Z,7Z,10Z,13Z,16Z,19Z)/18:1(11Z)); Coenzyme A; Cytidine monophosphate; Cytidine triphosphate; Dihydroxyacetone phosphate; Docosahexaenoyl-CoA; Glycerol 3-phosphate; Hydrogen Ion; LPA(20:4(5Z,8Z,11Z,14Z)/0:0); NAD; NADH; PA(20:4(5Z,8Z,11Z,14Z)/22:6(4Z,7Z,10Z,13Z,16Z,19Z)); PG(20:4(5Z,8Z,11Z,14Z)/22:6(4Z,7Z,10Z,13Z,16Z,19Z)); PGP(20:4(5Z,8Z,11Z,14Z)/22:6(4Z,7Z,10Z,13Z,16Z,19Z)); Phosphate; Pyrophosphate; Water